Ascorbate and aldarate metabolism in Streptococcus mutans ST6
Subsystem of AGORA2 Streptococcus mutans ST6, a genome-scale metabolic model of Streptococcus mutans ST6, version 2.01. It holds 3 reactions and 4 genes.

reaction | equation | compartment | EC | gene rule | PMID
ASCBPL: L-ascorbate 6-phosphate lactonase | L-ascorbate-6-phosphate + H2O → 3-keto-L-gulonate-6-phosphate + H+ | cytosol | 3.1.1.- | SMU85_RS04080 | -
GALCTD: galactarate dehydratase | D-Galactarate → 5-Dehydro-4-deoxy-D-glucarate + H2O | cytosol | 4.2.1.42 | SMU85_RS07945 or WP_002272002.1 | -
LGCN14LACH: L-Gulono-1,4-lactone lactonohydrolase | L-gulono-1,4-lactone + H2O ⇌ L-gulonate + H+ | cytosol | - | WP_002298458.1 | -

Genes: SMU85_RS04080, SMU85_RS07945, WP_002272002.1, WP_002298458.1